One subsystem of Acidovorax_sp__Leaf84_SEED_model (roschlec/phdproject), a genome-scale metabolic model of Acidovorax sp. Leaf84: 3 reactions and 1 gene.
The model file names no subsystems; reactions are grouped by the subsystem or pathway that their identifiers have in BiGG, VMH, KEGG or MetaCyc, so a group may be only a fragment of its pathway.

reaction | equation | compartment | EC | gene rule | PMID
4-hydroxy-5-phenyltetrahydro-1,3-oxazin-2-one:NAD+ oxidoreductase | NAD + 4-Hydroxy-5-phenyltetrahydro-1,3-oxazin-2-one <=> NADH + H+ + 5-Phenyl-1,3-oxazinane-2,4-dione | cytosol_0 | 1.1.1.1 | fig|1736240.5.peg.1527 | -
alcophosphamide:NAD+ oxidoreductase | NADH + H+ + Aldophosphamide <=> NAD + Alcophosphamide | cytosol_0 | 1.1.1.1 | fig|1736240.5.peg.1527 | -
2-phenyl-1,3-propanediol monocarbamate:NAD+ oxidoreductase | NAD + 2-Phenyl-1,3-propanediol monocarbamate <=> NADH + H+ + 3-Carbamoyl-2-phenylpropionaldehyde | cytosol_0 | 1.1.1.1 | fig|1736240.5.peg.1527 | -

Subsystem: Drug metabolism - cytochrome P450